One subsystem of ML_bin_25_pep (JianfengLiu1/Biohydrogen_GEMs_iMeta), a genome-scale metabolic model of an organism or community that the file does not name: 5 reactions and 4 genes.
The model file names no subsystems; reactions are grouped by the subsystem or pathway that their identifiers have in BiGG, VMH, KEGG or MetaCyc, so a group may be only a fragment of its pathway.

reaction | equation | compartment | EC | gene rule | PMID
Deoxycytidine kinase | ATP + Deoxycytidine => ADP + DCMP + H+ | cytosol | 2.7.1.145, 2.7.1.213, 2.7.1.74 | ML_bin_25_GM000084 or ML_bin_25_GM000524 | -
Deoxyinosine kinase | ATP + Deoxyinosine => ADP + DIMP C10H12N4O7P + H+ | cytosol | - | ML_bin_25_GM000961 | -
Phosphoribosylformylglycinamidine synthase | ATP + N2-Formyl-N1-(5-phospho-D-ribosyl)glycinamide + L-Glutamine + H2O => ADP + 2-(Formamido)-N1-(5-phospho-D-ribosyl)acetamidine + L-Glutamate + 2 H+ + Phosphate | cytosol | 6.3.5.3 | ML_bin_25_GM001447 | -
Phosphoribosylaminoimidazole synthetase | ATP + 2-(Formamido)-N1-(5-phospho-D-ribosyl)acetamidine => ADP + 5-amino-1-(5-phospho-D-ribosyl)imidazole + H+ + Phosphate | cytosol | 6.3.3.1 | - | -
Uricase | 2 H2O + O2 + Urate => Allantoin + CO2 + Hydrogen peroxide | cytosol | 1.7.3.3 | - | -

Subsystem: Nucleotides and nucleic acids